One subsystem of Path2Models BMID000000141881, a genome-scale metabolic model of Brucella abortus biovar 1 (strain 9-941): 3 reactions and 8 genes.
The model assigns no subsystems; reactions are grouped by the KEGG pathway of their KEGG reaction, so a group may be only a fragment of its pathway. Arrows are two-way because the pipeline did not curate directions.

1. D-alanine:D-alanine ligase (ADP-forming), EC 6.3.2.4
   H(+) + D-alanyl-D-alanine + ADP + phosphate ⇌ 2 D-alanine zwitterion + ATP  (intracellular)
   Genes: BruAb1_1273 or BruAb1_1423 or MetaCyc_GJC2_1298_MONOMER or MetaCyc_GJC2_1453_MONOMER

2. D-Alanine:2-oxoglutarate aminotransferase, EC 2.6.1.21
   pyruvate + D-glutamate ⇌ D-alanine zwitterion + 2-oxoglutarate  (intracellular)
   Genes: BruAb2_0299 or MetaCyc_GJC2_2508_MONOMER

3. alanine racemase, EC 5.1.1.1
   D-alanine zwitterion ⇌ L-alanine zwitterion  (intracellular)
   Genes: BruAb2_0310 or MetaCyc_GJC2_2519_MONOMER

Genes: BruAb1_1273, BruAb1_1423, MetaCyc_GJC2_1298_MONOMER, MetaCyc_GJC2_1453_MONOMER, BruAb2_0299, MetaCyc_GJC2_2508_MONOMER, BruAb2_0310, MetaCyc_GJC2_2519_MONOMER

Subsystem: D-Alanine metabolism